102618.7 (emmamglass/Bacterial_Pathogens_GENRE_Database): One carbon pool by folate
Organism: Helicobacter pylori NCTC 11637 = CCUG 17874 = ATCC 43504 = JCM 12093
4 reactions and 4 genes.
The model file names no subsystems; reactions are grouped by the subsystem or pathway that their identifiers have in BiGG, VMH, KEGG or MetaCyc, so a group may be only a fragment of its pathway.
Identifiers like hcn:HPB14_05380 are KEGG genes, often of other species, which seem to stand in for this genome's matching genes.

- 10-Formyltetrahydrofolate + L-Methionyl-tRNA <=> N-Formylmethionyl-tRNA + H+ + Tetrahydrofolate in the cytosol. 10-Formyltetrahydrofolate:L-methionyl-tRNA N-formyltransferase (EC 2.1.2.9), encoded by hcn:HPB14_05380 or exm:U719_10860.
- ATP + 5-Formyltetrahydrofolate => 5-10-Methenyltetrahydrofolate + ADP + Phosphate in the cytosol. 5-Formyltetrahydrofolate Cyclo-Ligase (EC 6.3.3.2), encoded by hpe:HPELS_02715.
- H+ + 10-Formyltetrahydrofolate <=> H2O + 5-10-Methenyltetrahydrofolate in the cytosol. Methenyltetrahydrofolate Cyclohydrolase (EC 3.5.4.9), encoded by hey:MWE_0941.
- NADPH + 5-10-Methenyltetrahydrofolate <=> NADP + 5-10-Methylenetetrahydrofolate in the cytosol. Methylenetetrahydrofolate Dehydrogenase (Nadp+) (EC 1.5.1.5), encoded by hey:MWE_0941.

Genes: hcn:HPB14_05380, exm:U719_10860, hpe:HPELS_02715, hey:MWE_0941